One subsystem of Model Exported from COBRA Toolbox (emilpaulitz/PCM), a genome-scale metabolic model of an organism or community that the file does not name: 5 reactions and 2 genes.

1. ATP:D-galacturonate 1-phosphotransferase
   Adenosine 5-triphosphate + H+, proton + D-Galacturonate => Adenosine 5-diphosphate + 1-Phospho-alpha-D-galacturonate  (chloroplast)
   Note: Evidence and GPR from Uniprot or BRENDA

2. UTP:1-phospho-alpha-D-galacturonate uridylyltransferase; (reversible)
   Uridine triphosphate + H+, proton + 1-Phospho-alpha-D-galacturonate => Diphosphate, Pyrophosphate + UDP-D-galacturonate  (chloroplast)
   Genes: ATTsu_0_3G29900
   Note: Imported from aragem model, gpr from Uniprot

3. UTP:1-phospho-alpha-D-galacturonate uridylyltransferase;
   Diphosphate, Pyrophosphate + UDP-D-galacturonate => Uridine triphosphate + H+, proton + 1-Phospho-alpha-D-galacturonate  (chloroplast)
   Genes: ATTsu_0_3G29900
   Note: Imported from aragem model, gpr from Uniprot

4. UTP:1-phospho-alpha-D-galacturonate uridylyltransferase; (reversible)
   Uridine triphosphate + H+, proton + 1-Phospho-alpha-D-galacturonate => Diphosphate, Pyrophosphate + UDP-D-galacturonate  (chloroplast)
   Genes: ATTsu_0_3G51610
   Note: Imported from aragem model, gpr from Uniprot

5. UTP:1-phospho-alpha-D-galacturonate uridylyltransferase;
   Diphosphate, Pyrophosphate + UDP-D-galacturonate => Uridine triphosphate + H+, proton + 1-Phospho-alpha-D-galacturonate  (chloroplast)
   Genes: ATTsu_0_3G51610
   Note: Imported from aragem model, gpr from Uniprot

Genes: ATTsu_0_3G29900, ATTsu_0_3G51610

Subsystem: MetaCyc:UDP-alpha-D-galacturonate biosynthesis II (from D-galacturonate)